One subsystem of EMBL GEMs Bdellovibrio bacteriovorus EC13, a genome-scale metabolic model of Bdellovibrio bacteriovorus EC13: 12 reactions and 12 genes.
The model file names no subsystems; reactions are grouped by the subsystem or pathway that their identifiers have in BiGG, VMH, KEGG or MetaCyc, so a group may be only a fragment of its pathway.

1. Oxoglutarate dehydrogenase (dihydrolipoamide S-succinyltransferase), EC 2.3.1.61
   CoA + S Succinyldihydrolipoamide -> Succinyl-CoA + Dihydrolipoamide  (cytosol)
   Genes: WP_063204624.1

2. Succinyl-CoA synthetase (ADP-forming), EC 6.2.1.5
   ATP + CoA + Succinate <-> ADP + Phosphate + Succinyl-CoA  (cytosol)
   Genes: WP_063205607.1 and WP_063205609.1

3. Fumarate reductase, EC 1.3.99.1
   2-Demethylmenaquinol 8 + Fumarate -> 2-Demethylmenaquinone 8 + Succinate  (cytosol)

4. Fumarase, EC 4.2.1.2
   Fumarate + H2O <-> L-Malate  (cytosol)
   Genes: WP_063206915.1 or WP_063209636.1

5. Malate dehydrogenase, EC 1.1.1.37
   L-Malate + NAD+ <-> H+ + NADH + Oxaloacetate  (cytosol)
   Genes: WP_063205605.1

6. Citrate synthase, EC 2.3.3.3
   Acetyl-CoA + H2O + Oxaloacetate -> Citrate + CoA + H+  (cytosol)
   Genes: WP_063204474.1 or WP_063206290.1

7. Aconitase, EC 4.2.1.3
   Citrate <-> Isocitrate  (cytosol)
   Genes: WP_063204663.1 or WP_063205015.1

8. Aconitase (half-reaction B, Isocitrate hydro-lyase), EC 4.2.1.3
   Cis-Aconitate + H2O <-> Isocitrate  (cytosol)
   Genes: WP_063205015.1

9. Isocitrate dehydrogenase (NADP), EC 1.1.1.42
   Isocitrate + NADP+ <-> 2-Oxoglutarate + CO2 + NADPH  (cytosol)
   Genes: WP_063205475.1

10. Aconitase (half-reaction A, Citrate hydro-lyase), EC 4.2.1.3
   Citrate <-> Cis-Aconitate + H2O  (cytosol)
   Genes: WP_063205015.1

11. Malate dehydrogenase (ubiquinone 8 as acceptor)
   L-Malate + Ubiquinone-8 -> Oxaloacetate + Ubiquinol-8  (cytosol)
   Genes: WP_063206121.1

12. Malate dehydrogenase (menaquinone 8 as acceptor)
   L-Malate + Menaquinone 8 -> Menaquinol 8 + Oxaloacetate  (cytosol)
   Genes: WP_063206121.1

Subsystem: Citric Acid Cycle